BIFIDOSHUNT2 in an organism or community that the file does not name
Subsystem of SRR22360816_bin.25 (ParkinsonLab/Chicken_microbiome), a genome-scale metabolic model of an organism or community that the file does not name. It holds 11 reactions and 6 genes.

1. ATP:acetate phosphotransferase, EC 2.7.2.1
   ATP + Acetate <-> ADP + Acetylphosphate  (cytosol)
   Genes: k141_81567_650_1834

2. 2-phospho-D-glycerate hydro-lyase (phosphoenolpyruvate-forming), EC 4.2.1.11
   2-Phospho-D-glycerate <-> H2O + Phosphoenolpyruvate  (cytosol)
   Genes: k141_169693_2081_3322

3. (S)-Lactate:NAD+ oxidoreductase, EC 1.1.1.27
   NAD + L-Lactate <-> H+ + NADH + Pyruvate  (cytosol)
   Genes: k141_83854_1067_135

4. D-glucose-6-phosphate aldose-ketose-isomerase, EC 5.3.1.9
   D-glucose-6-phosphate <-> D-fructose-6-phosphate  (cytosol)
   Genes: k141_133653_353_1594

5. beta-D-Glucose 6-phosphate ketol-isomerase, EC 5.3.1.9
   beta-D-Glucose 6-phosphate <-> D-fructose-6-phosphate  (cytosol)
   Genes: k141_133653_353_1594

6. 2-Phospho-D-glycerate 2,3-phosphomutase, EC 5.4.2.12
   2-Phospho-D-glycerate <-> 3-Phosphoglycerate  (cytosol)
   Genes: k141_90737_4432_5958

7. ATP:3-phospho-D-glycerate 1-phosphotransferase, EC 2.7.2.3
   ATP + 3-Phosphoglycerate <-> ADP + 1,3-Bisphospho-D-glycerate  (cytosol)
   Genes: k141_90737_1106_2287

8. alpha-D-Glucose 6-phosphate ketol-isomerase, EC 5.3.1.9
   D-glucose-6-phosphate <-> beta-D-Glucose 6-phosphate  (cytosol)
   Genes: k141_133653_353_1594

9. 3-Mercaptolactate:NAD+ oxidoreductase, EC 1.1.1.27
   NAD + 3-Mercaptolactate <-> H+ + NADH + Mercaptopyruvate  (cytosol)
   Genes: k141_83854_1067_135

10. 3-Phospho-D-erythronate hydro-lyase, EC 4.2.1.11
   3-Phospho-D-erythronate <-> H2O + Phosphoenol-4-deoxy-3-tetrulosonate  (cytosol)
   Genes: k141_169693_2081_3322

11. alpha-D-Glucose 6-phosphate ketol-isomerase, EC 5.3.1.9
   6-O-phosphonato-alpha-D-glucopyranose <-> 6-O-phosphonato-beta-D-fructofuranose  (cytosol)
   Genes: k141_133653_353_1594